One subsystem of reduced_model_S1 (LewisLabUCSD/iCHO3K), a genome-scale metabolic model of an organism or community that the file does not name: 6 reactions and 7 genes.

- H+ + NADPH + desmosterol; 3beta-cholesta-5,24-dien-3-ol => NADP+ + chsterol c in the endoplasmic reticulum. Desmosterol Reductase, encoded by Dhcr24.
- 2 H+ + 2 NADPH + hydroxymethylglutaryl coa c27h39n7o20p3s <=> 2 NADP+ + CoA + (r)-mevalonate; 3,5-dihydroxy-3-methylvaleric acid in the cytosol. Hydroxymethylglutaryl CoA reductase (ir) in cytosol, encoded by Hmgcr.
- atp c10h12n5o13p3 + (r)-mevalonate; 3,5-dihydroxy-3-methylvaleric acid => H+ + adp c10h12n5o10p2 + r 5 phosphomevalonate c6h10o7p in the cytosol. mevalonate kinase (atp) cytosol, encoded by Mvk.
- atp c10h12n5o13p3 + r 5 phosphomevalonate c6h10o7p => adp c10h12n5o10p2 + r 5 diphosphomevalonate c6h10o10p2 in the cytosol. phosphomevalonate kinase, cytosol, encoded by Pmvk.
- atp c10h12n5o13p3 + r 5 diphosphomevalonate c6h10o10p2 => co2 + phosphate + adp c10h12n5o10p2 + isopentenyl diphosphate in the cytosol. diphosphomevalonate decarboxylase, cytosol, encoded by Mvd.
- isopentenyl diphosphate <=> dimethylallyl diphosphate in the cytosol. isopentenyl-diphosphate D-isomerase (EC 5.3.3.2), encoded by Idi2 or Idi1.

Genes: Mvd, Dhcr24, Hmgcr, Idi2, Idi1, Mvk, Pmvk

Subsystem: SQUALENE AND CHOLESTEROL SYNTHESIS